Tetrahydrobiopterin metabolism in Escherichia coli KTE198
Subsystem of AGORA2 Escherichia coli KTE198, a genome-scale metabolic model of Escherichia coli KTE198, version 2.01. It holds 3 reactions and 2 genes.

reaction | equation | compartment | EC | gene rule | PMID
DHPR: 6, 7-Dihydropteridine Reductase | 6,7-dihydrobiopterin + H+ + NADH → NAD+ + 5,6,7,8-tetrahydrobiopterin | cytosol | 1.5.1.34 | A157_RS08440 | -
GTPCI: GTP Cyclohydrolase I | GTP + H2O → 7,8-dihydroneopterin 3-triphosphate(4-) + Formate + H+ | cytosol | 3.5.4.16 | 1181744.3.3098_1.peg | -
r0398: NADPH:6, 7-Dihydropteridine Oxidoreductase Ec:1.5.1.34 | 6,7-dihydrobiopterin + H+ + NADPH → NADP+ + 5,6,7,8-tetrahydrobiopterin | cytosol | - | A157_RS08440 | -

Genes: A157_RS08440, 1181744.3.3098_1.peg